Cardiolipin Biosynthesis CL(16:0/18:1(9Z)/18:4(6Z,9Z,12Z,15Z)/20:3(11Z,14Z,17Z)) (SMP0637121)

Organism: Rattus norvegicus
Category: Metabolite Pathway / Metabolic
Propagated by homology from SMP0206247

Description
Cardiolipin (CL) is an important component of the inner mitochondrial membrane where it constitutes about 20% of the total lipid composition. It is essential for the optimal function of numerous enzymes that are involved in mitochondrial energy metabolism (Wikipedia). Cardiolipin biosynthesis occurs mainly in the mitochondria, but there also exists an alternative synthesis route for CDP-diacylglycerol that takes place in the endoplasmic reticulum. This second route may supplement this pathway. All membrane-localized enzymes are coloured dark green in the image. First, dihydroxyacetone phosphate (or glycerone phosphate) from glycolysis is used by the cytosolic enzyme glycerol-3-phosphate dehydrogenase [NAD(+)] to synthesize sn-glycerol 3-phosphate. Second, the mitochondrial outer membrane enzyme glycerol-3-phosphate acyltransferase esterifies an acyl-group to the sn-1 position of sn-glycerol 3-phosphate to form 1-acyl-sn-glycerol 3-phosphate (lysophosphatidic acid or LPA). Third, the enzyme 1-acyl-sn-glycerol-3-phosphate acyltransferase converts LPA into phosphatidic acid (PA or 1,2-diacyl-sn-glycerol 3-phosphate) by esterifying an acyl-group to the sn-2 position of the glycerol backbone. PA is then transferred to the inner mitochondrial membrane to continue cardiolipin synthesis. Fourth, magnesium-dependent phosphatidate cytidylyltransferase catalyzes the conversion of PA into CDP-diacylglycerol. Fifth, CDP-diacylglycerol--glycerol-3-phosphate 3-phosphatidyltransferase synthesizes phosphatidylglycerophosphate (PGP). Sixth, phosphatidylglycerophosphatase and protein-tyrosine phosphatase dephosphorylates PGP to form phosphatidylglycerol (PG). Last, cardiolipin synthase catalyzes the synthesis of cardiolipin by transferring a phosphatidyl group from a second CDP-diacylglycerol to PG. It requires a divalent metal cation cofactor.

References
PMID 15057822, PMID 22673903, PMID 15489334, PMID 15632090